# Cardiolipin Biosynthesis CL(12:0/16:1(11Z)/20:1(13Z)/22:1(9Z)) (SMP0006594, PW007392)

Organism: Saccharomyces cerevisiae
Category: Metabolite Pathway / Metabolic

## Description
The biosynthesis of cardiolipin (CL) begins in the endoplasmic reticulum. Glycerone phosphate interacts with an NADPH resulting in the release of NADP and glycerol 3-phosphate. Glycerol 3-phosphate reacts with glycerol-3-phosphate O-acyltransferase resulting in the release of 1-acyl-sn-glycerol 3-phosphate (lysophosphatidic acid or LysoPA). The resulting compound reacts with an acyl-CoA via lysophosphatidate acyltransferase, resulting in the release of a phosphatidic acid (PA or 1,2-diacyl-sn-glycerol 3-phosphate). Phosphatidic acid is transported to the mitochondrial outer membrane. Once in, it gets transported into the mitochondrial inner membrane. The phosphatidic acid reacts with cytidine triphosphate through a phosphatidate cytidyltransferase resulting in the release of a CDP-diacylglycerol (CDP-DG). The resulting compound reacts with a glycerol 3-phosphate through a CDP-diacylglycerol-glycerol-3-phosphate 3-phosphatidyltransferase resulting in the release of cytidine monophosphate and phosphatidylglycerophosphate (PGP). PGP reacts with phosphatidylglycerophosphatase GEP4 resulting in the release of phosphatidylglycerol (PG). PG reacts with a CDP-DG through a cardiolipin synthase resulting in the release of CL and cytidine monophosphate. Cardiolipin remodelling begins with the removal of an acyl chain to form 1-monolysocardiolipin (1-MLCL) via the lipase Cld1p. This is followed by the enzyme Taz1p transferring an acyl chain from a phospholipid (e.g. phosphatidylcholine) to reform cardiolipin.

## Reactions and transport
1. Hydrogen Ion + Glycerone phosphate + NADPH => NADP + Glycerol 3-phosphate
2. (2E)-Hexadecenoyl-CoA + Glycerol 3-phosphate => Coenzyme A + 1-palmitoylglycerol 3-phosphate; catalyst: Glycerol-3-phosphate O-acyltransferase (GPT2, SCT1)
3. Palmityl-CoA + 1-palmitoylglycerol 3-phosphate => Coenzyme A + PA(12:0/16:1(11Z)); catalyst: oleoyl-CoA: lysophosphatidate acyltransferase (LOA1, ALE1, TGL4, SLC1, TGL5)
4. Transport: PA(12:0/16:1(11Z)) [Mitochondrial Outer Membrane] => PA(12:0/16:1(11Z)) [Inner Membrane]; transporter: Ups1/Mdm35p heterodimer (UPS1, MDM35)
5. Transport: PA(12:0/16:1(11Z)) [Endoplasmic Reticulum] => PA(12:0/16:1(11Z)) [Mitochondrial Outer Membrane]; transporter: ERMES COMPLEX (MMM1, MDM12, MDM10, MDM34)
6. Cytidine triphosphate + Hydrogen Ion + PA(12:0/16:1(11Z)) => Pyrophosphate + CDP-DG(12:0/16:1(11Z)); catalyst: Phosphatidate cytidylyltransferase (CDS1, TAM41); EC 2.7.7.41
7. Glycerol 3-phosphate + CDP-DG(12:0/16:1(11Z)) => Cytidine monophosphate + PGP(16:0/16:0) + Hydrogen Ion; catalyst: CDP-diacylglycerol--glycerol-3-phosphate 3-phosphatidyltransferase (PGS1); EC 2.7.8.5
8. Water + PGP(16:0/16:0) => PG(16:0/16:0) + Phosphate; catalyst: Phosphatidylglycerophosphatase GEP4, mitochondrial (GEP4); EC 3.1.3.27
9. PG(16:0/16:0) + CDP-DG(20:1(13Z)/22:1(9Z)) => Cytidine monophosphate + Hydrogen Ion + CL(12:0/16:1(11Z)/20:1(13Z)/22:1(9Z)); catalyst: Cardiolipin synthase (CMP-forming) (CRD1); EC 2.7.8.41
10. CL(12:0/16:1(11Z)/20:1(13Z)/22:1(9Z)) => CL(12:0/16:1(11Z)/20:1(13Z)/22:1(9Z)) (the change is not specified)
11. CL(12:0/16:1(11Z)/20:1(13Z)/22:1(9Z)) => 1-MLCL(0:0/16:0/16:0/16:0); catalyst: lipase Cldp1 (CENPK1137D_3078)
12. 1-MLCL(0:0/16:0/16:0/16:0) => 2-MLCL(16:0/16:0/16:0/0:0)
13. 2-MLCL(16:0/16:0/16:0/0:0) => 2-MLCL(16:0/16:0/16:0/0:0) (the change is not specified)
14. 2-MLCL(16:0/16:0/16:0/0:0) => CL(12:0/16:1(11Z)/20:1(13Z)/22:1(9Z)); catalyst: transacylase Taz1p (CENPK1137D_1833)

## Proteins
Glycerol-3-phosphate O-acyltransferase 2 (GPT2, P36148); Glycerol-3-phosphate O-acyltransferase 1 (SCT1, P32784); acyl-CoA:lyso-phospholipid acyltransferase (ALE1, Q08548); Probable 1-acyl-sn-glycerol-3-phosphate acyltransferase (SLC1, P33333); Lipase 4 (TGL4, P36165); Lysophosphatidic acid:oleoyl-CoA acyltransferase 1 (LOA1, Q06508); Lipase 5 (TGL5, Q12043); CDP-diacylglycerol--glycerol-3-phosphate 3-phosphatidyltransferase (PGS1, P25578); Phosphatidate cytidylyltransferase, mitochondrial (TAM41, P53230); Phosphatidylglycerophosphatase GEP4, mitochondrial (GEP4, P38812); Protein UPS1, mitochondrial (UPS1, Q05776); Mitochondrial distribution and morphology protein 34 (MDM34, P53083); Phosphatidate cytidylyltransferase (CDS1, P38221); Mitochondrial distribution and morphology protein 35 (MDM35, O60200); Maintenance of mitochondrial morphology protein 1 (MMM1, P41800); Mitochondrial distribution and morphology protein 10 (MDM10, P18409); Mitochondrial distribution and morphology protein 12 (MDM12, Q92328); Cardiolipin synthase (CMP-forming) (CRD1, Q07560); lipase Cldp1 (CENPK1137D_3078, N1P9W4); transacylase Taz1p (CENPK1137D_1833, N1NWI7)

## Metabolites
(2E)-Hexadecenoyl-CoA; 1-MLCL(0:0/16:0/16:0/16:0); 1-palmitoylglycerol 3-phosphate; 2-MLCL(16:0/16:0/16:0/0:0); CDP-DG(12:0/16:1(11Z)); CDP-DG(20:1(13Z)/22:1(9Z)); CL(12:0/16:1(11Z)/20:1(13Z)/22:1(9Z)); Coenzyme A; Cytidine monophosphate; Cytidine triphosphate; Glycerol 3-phosphate; Glycerone phosphate; Hydrogen Ion; NADP; NADPH; PA(12:0/16:1(11Z)); PG(16:0/16:0); PGP(16:0/16:0); Palmityl-CoA; Phosphate; Pyrophosphate; Water

## References
PMID 8196651, PMID 7961476, PMID 15210723, PMID 7476212, PMID 8789261, PMID 9169874, PMID 11544256, PMID 8196765, PMID 24374639, PMID 7608137, PMID 1332308, PMID 8972579, PMID 8203164